Organism: Helicobacter pylori G27
Category: Metabolite Pathway / Metabolic
Propagated by homology from SMP0000903

Summary
The degradation of galactose, also known as Leloir pathway, requires 3 main enzymes once Beta-D-galactose has been converted to galactose through an Aldose-1-epimerase. These are: galactokinase , galactose-1-phosphate uridylyltransferase and UDP-glucose 4-epimerase. Beta-D-galactose can be uptaken from the environment through a galactose proton symporter. It can also be produced by lactose degradation involving a lactose permease to uptake lactose from the environment and a beta-galactosidase to turn lactose into Beta-D-galactose. Galactose is degraded through the following process: Beta-D-galactose is introduced into the cytoplasm through a galactose proton symporter, or it can be synthesized from an alpha lactose that is introduced into the cytoplasm through a lactose permease. Alpha lactose interacts with water through a beta-galactosidase resulting in a beta-D-glucose and beta-D-galactose. Beta-D-galactose is isomerized into D-galactose. D-Galactose undergoes phosphorylation through a galactokinase, hence producing galactose 1 phosphate. On the other side of the pathway, a gluose-1-phosphate (product of the interaction of alpha-D-glucose 6-phosphate with a phosphoglucomutase resulting in a alpha-D-glucose-1-phosphate, an isomer of Glucose 1-phosphate, or an isomer of Beta-D-glucose 1-phosphate) interacts with UTP and a hydrogen ion in order to produce a uridine diphosphate glucose. This is followed by the interaction of galactose-1-phosphate with an established amount of uridine diphosphate glucose through a galactose-1-phosphate uridylyltransferase, which in turn output a glucose-1-phosphate and a uridine diphosphate galactose. The glucose -1-phosphate is transformed into a uridine diphosphate glucose through UTP--glucose-1-phosphate uridylyltransferase. The product, uridine diphosphate glucose, can undergo a reversible reaction in which it can be turned into uridine diphosphategalactose through an UDP-glucose 4-epimerase, and so the cycle can keep going as long as more lactose or galactose is imported into the cell.

Pathway: Galactose Degradation/Leloir Pathway (SMP0436693)